AGORA2 Escherichia coli O104 H4 str 11 02033 1: Drug metabolism
Organism: Escherichia coli O104 H4 str 11 02033 1
185 reactions and 4 genes.

reaction | equation | compartment | EC | gene rule | PMID
1HIBUP_S_GLCAASE: 1-hydroxy S-ibuprofen beta-glucuronidase | 1-hydroxy S-ibuprofen-glucuronide + H2O -> 1-hydroxy S-ibuprofen + D-glucuronate + H+ | cytosol | - | 1240769.3.3096_56.peg | -
1HMDGLUC_GLCAASE: 1-OH-midazolam-glucuronide beta-glucuronidase | 1-OH-midazolam-glucuronide + H2O -> 1-OH-midazolam + D-glucuronate | cytosol | - | 1240769.3.3096_56.peg | -
2HATVACIDGLUC_GLCAASE: 2-hydroxy-atorvastatin-acyl-glucuronide beta-glucuronidase | 2-hydroxy-atorvastatin-acyl-glucuronide + H2O -> 2-hydroxy-atorvastatin-acid / ortho-hydroxy-atorvastatin acid + D-glucuronate + H+ | cytosol | - | 1240769.3.3096_56.peg | -
2HATVLACGLUC_GLCAASE: 2-hydroxy-atorvastatin-lactone-glucuronide beta-glucuronidase | 2-hydroxy-atorvastatin-lactone-glucuronide + H2O -> 2-hydroxy-atorvastatin-lactone / ortho-hydroxy-atorvastatin lactone + D-glucuronate | cytosol | - | 1240769.3.3096_56.peg | -
2HIBUP_S_GLCAASE: 2-hydroxy-S-ibuprofen beta-glucuronidase | 2-hydroxy S-ibuprofen-glucuronide + H2O -> 2-hydroxy-S-ibuprofen + D-glucuronate + H+ | cytosol | - | 1240769.3.3096_56.peg | -
2OH_CBZ_GLC_GLCAASE: 2-Hydroxy Carbamazepine Glucuronide beta-glucuronidase | 2-Hydroxy Carbamazepine Glucuronide + H2O -> 2-Hydroxycarbamazepine + D-glucuronate | cytosol | - | 1240769.3.3096_56.peg | -
2OH_MTZ_GLC_GLCAASE: 2-Hydroxymetronidazole Glucuronide beta-glucuronidase | 2-Hydroxymetronidazole Glucuronide + H2O -> 2-Hydroxymetronidazole + D-glucuronate | cytosol | - | 1240769.3.3096_56.peg | -
3HIBUP_S_GLCAASE: 3-hydroxy S-ibuprofen beta-glucuronidase | 3-hydroxy S-ibuprofen-glucuronide + H2O -> 3-hydroxy S-ibuprofen + D-glucuronate + H+ | cytosol | - | 1240769.3.3096_56.peg | -
3OH_CBZ_GLC_GLCAASE: 3-Hydroxy Carbamazepine Glucuronide beta-glucuronidase | 3-Hydroxy Carbamazepine Glucuronide + H2O -> 3-Hydroxycarbamazepine + D-glucuronate | cytosol | - | 1240769.3.3096_56.peg | -
3OH_DLOR_GLC_GLCAASE: 3-Hydroxydesloratadine Glucuronide beta-glucuronidase | 3-Hydroxydesloratadine Glucuronide + H2O -> 3-Hydroxydesloratadine + D-glucuronate | cytosol | - | 1240769.3.3096_56.peg | -
3OH_MDEA_GLC_GLCAASE: 3-Hydroxy N-Desethylamiodarone Glucuronide (3-Hydroxy_MDEA_Glc) (M15) beta-glucuronidase | 3-Hydroxy N-Desethylamiodarone Glucuronide (3-Hydroxy_MDEA_Glc) (M15) + H2O -> 3-Hydroxy N-Desethylamiodarone (3-Hydroxy_MDEA) (M8) + D-glucuronate | cytosol | - | 1240769.3.3096_56.peg | -
3OH_MXN_GLC_GLCAASE: 3-Hydroxymorphinan O-Glucuronide beta-glucuronidase | 3-Hydroxymorphinan O-Glucuronide + H2O -> 3-Hydroxymorphinan + D-glucuronate | cytosol | - | 1240769.3.3096_56.peg | -
4DH_TPNO_1GLC_GLCAASE: 4-Dehydroxytempol 1-O-Glucuronide beta-glucuronidase | 4-Dehydroxytempol 1-O-Glucuronide + H2O -> 4-Dehydroxytempol + D-glucuronate + H+ | cytosol | - | 1240769.3.3096_56.peg | -
4HMDGLUC_GLCAASE: 4-OH-midazolam-glucuronide beta-glucuronidase | 4-OH-midazolam-glucuronide + H2O -> 4-OH-midazolam + D-glucuronate | cytosol | - | 1240769.3.3096_56.peg | -
4OH_DCF_GLC_GLCAASE: 4-Hydroxydiclofenac Glucuronide beta-glucuronidase | 4-Hydroxydiclofenac Glucuronide + H2O -> 4-Hydroxydiclofenac + D-glucuronate + H+ | cytosol | - | 1240769.3.3096_56.peg | -
4OH_KP_GLC_GLCAASE: 4-Hydroxybenzyl Ketoprofen Glucuronide beta-glucuronidase | 4-Hydroxybenzyl Ketoprofen Glucuronide + H2O -> 4-Hydroxybenzyl Ketoprofen + D-glucuronate + H+ | cytosol | - | 1240769.3.3096_56.peg | -
4OH_LEVOLE_GLC_GLCAASE: 4-Hydroxy Levamisole Glucuronide beta-glucuronidase | 4-Hydroxy Levamisole Glucuronide + H2O -> 4-Hydroxy Levamisole (M1) + D-glucuronate | cytosol | - | 1240769.3.3096_56.peg | -
4OH_METH_GLC_GLCAASE: 4-Hydroxymethamphetamine Glucuronide beta-glucuronidase | 4-Hydroxymethamphetamine Glucuronide + H2O -> 4-Hydroxymethamphetamine + D-glucuronate + H+ | cytosol | - | 1240769.3.3096_56.peg | -
4OH_PROPL_GLC_GLCAASE: 4-Hydroxypropranolol Glucuronide beta-glucuronidase | 4-Hydroxypropranolol Glucuronide + H2O -> 4-Hydroxypropanolol + D-glucuronate | cytosol | - | 1240769.3.3096_56.peg | -
4OH_TRZ_GLC_GLCAASE: 4-Hydroxy Triazolam Glucuronide beta-glucuronidase | 4-Hydroxy Triazolam Glucuronide + H2O -> 4-Hydroxytriazolam + D-glucuronate | cytosol | - | 1240769.3.3096_56.peg | -
4OH_VCZ_GLC_GLCAASE: 4-Hydroxyvoriconazole Glucuronide beta-glucuronidase | 4-Hydroxyvoriconazole Glucuronide + H2O -> 4-Hydroxyvoriconazole + D-glucuronate + H+ | cytosol | - | 1240769.3.3096_56.peg | -
56DFURADH: Dihydrouracil Dehydrogenase (NADP) (5,6-dihydro-fluorouracil) | 5,6-Dihydro-5-fluorouracil + NADP+ <-> 5-Fluorouracil + H+ + NADPH | cytosol | - | 1240769.3.5400_36.peg | -
5OHFVSGLU_GLCAASE: 5-hydroxy-fluvastatin-glucuronide beta-glucuronidase | 5-hydroxy-fluvastatin-glucuronide + H2O -> 5-hydroxy-fluvastatin + D-glucuronate | cytosol | - | 1240769.3.3096_56.peg | -
5OH_SULFP_GLC_GLCAASE: 5-Hydroxy-Sulfapyridine-O-Glucuronide beta-glucuronidase | 5-Hydroxy-Sulfapyridine-O-Glucuronide + H2O -> 5-Hydroxy-Sulfapyridine + D-glucuronate + H+ | cytosol | - | 1240769.3.3096_56.peg | -
6BHGLZGLC_GLCAASE: 6-beta-OH-gliclazide-glucuronide beta-glucuronidase | 6-beta-OH-gliclazide-glucuronide + H2O -> 6-beta-OH-gliclazide + D-glucuronate | cytosol | - | 1240769.3.3096_56.peg | -
6OHFVSGLU_GLCAASE: 6-hydroxy-fluvastatin-glucuronide beta-glucuronidase | 6-hydroxy-fluvastatin-glucuronide + H2O -> 6-hydroxy-fluvastatin + D-glucuronate | cytosol | - | 1240769.3.3096_56.peg | -
7BHGLZ_GLCAASE: 7-beta-OH-gliclazide beta-glucuronidase | 7-beta-OH-gliclazide-glucuronide + H2O -> 7-beta-OH-gliclazide + D-glucuronate | cytosol | - | 1240769.3.3096_56.peg | -
7OH_EFV_GLC_GLCAASE: 7-hydroxy-Efavirenz Glucuronide beta-glucuronidase | 7-hydroxy-Efavirenz Glucuronide + H2O -> 7-hydroxy-Efavirenz + D-glucuronate + H+ | cytosol | - | 1240769.3.3096_56.peg | -
814DIOH_EFV_GLC_GLCAASE: 8 14-Dihydroxyefavirenz Glucuronide beta-glucuronidase | 8,14-Dihydroxyefavirenz Glucuronide + H2O -> 8,14-Dihydroxyefavirenz + D-glucuronate + H+ | cytosol | - | 1240769.3.3096_56.peg | -
8OH_EFV_GLC_GLCAASE: 8-hydroxy-Efavirenz Glucuronide beta-glucuronidase | 8-hydroxy-Efavirenz Glucuronide + H2O -> 8-hydroxy-Efavirenz + D-glucuronate + H+ | cytosol | - | 1240769.3.3096_56.peg | -
AC5ASAc: 5-aminosalicylic acid acetylation | 5-Aminosalicylic Acid (Mesalamine) + Acetyl-CoA -> N-Acetyl-5-Aminosalicylic Acid + CoA | cytosol | - | 1240769.3.1580_48.peg | -
ACMPGLU_GLCAASE: Acetaminophen glucuronide beta-glucuronidase | Acetaminophen glucuronide + H2O -> acetaminophen/ paracetamol + D-glucuronate | cytosol | - | 1240769.3.3096_56.peg | -
ACMP_GLC_GLCAASE: Acetaminophen Glucuronide beta-glucuronidase | Acetaminophen Glucuronide + H2O -> acetaminophen/ paracetamol + D-glucuronate | cytosol | - | 1240769.3.3096_56.peg | -
AC_AMN_B_GLY_GLC_GLCAASE: Acetyl 4-Aminobenzoylglycine Glucuronide beta-glucuronidase | Acetyl 4-Aminobenzoylglycine Glucuronide + H2O -> Acetyl 4-Aminobenzoylglycine + D-glucuronate | cytosol | - | 1240769.3.3096_56.peg | -
ALKP_R788epp: Glycerone Phosphate Phosphohydrolase (Fostamatinib), periplasmatic | O2 [periplasm] + R788 (Fostamatinib) [periplasm] -> CO2 [periplasm] + H+ [cytosol] + phosphate [cytosol] + R406 [periplasm] | several | - | - | -
ALPZ_4OH_GLC_GLCAASE: 4-Hydroxyalprazolam Glucuronide beta-glucuronidase | 4-Hydroxyalprazolam Glucuronide + H2O -> 4-Hydroxyalprazolam + D-glucuronate | cytosol | - | 1240769.3.3096_56.peg | -
ALPZ_AOH_GLC_GLCAASE: Alpha-Hydroxyalprazolam Glucuronide beta-glucuronidase | Alpha-Hydroxyalprazolam Glucuronide + H2O -> Alpha-Hydroxyalprazolam + D-glucuronate | cytosol | - | 1240769.3.3096_56.peg | -
AM14_GLC_GLCAASE: Desmethylalfentanil Glucuronide (AM14 Glucuronide) beta-glucuronidase | Desmethylalfentanil Glucuronide (AM14 Glucuronide) + H2O -> Desmethylalfentanil (AM14) + D-glucuronate + H+ | cytosol | - | 1240769.3.3096_56.peg | -
AM1CGLC_GLCAASE: AM1c-glucuronide (cyclosporine) beta-glucuronidase | AM1c-glucuronide (cyclosporine) + H2O -> AM1c (cyclosporine) + D-glucuronate | cytosol | - | 1240769.3.3096_56.peg | -
AM5_GLC_GLCAASE: N-(4-Hydroxyphenyl)Propanamide Glucuronide (AM5 Glucuronide) beta-glucuronidase | N-(4-Hydroxyphenyl)Propanamide Glucuronide (AM5 Glucuronide) + H2O -> N-(4-Hydroxyphenyl)Propanamide (AM5) + D-glucuronate + H+ | cytosol | - | 1240769.3.3096_56.peg | -
AM6_GLC_GLCAASE: Desmethylnoralfentanil Glucuronide (AM6 Glucuronide) beta-glucuronidase | Desmethylnoralfentanil Glucuronide (AM6 Glucuronide) + H2O -> Desmethylnoralfentanil (AM6) + D-glucuronate + H+ | cytosol | - | 1240769.3.3096_56.peg | -
AMIO_C_GLC_GLCAASE: Carboxylamiodarone Glucuronide (M19) beta-glucuronidase | Carboxylamiodarone Glucuronide (M19) + H2O -> Carboxylamiodarone (M12) + D-glucuronate + H+ | cytosol | - | 1240769.3.3096_56.peg | -
AMIO_GLC_GLCAASE: Amiodarone Glucuronide (M16) beta-glucuronidase | Amiodarone Glucuronide (M16) + H2O -> Amiodarone + D-glucuronate + H+ | cytosol | - | 1240769.3.3096_56.peg | -
AMNTD_M6_GLC_GLCAASE: Amantadine M6 Glucuronide beta-glucuronidase | Amantadine M6 Glucuronide + H2O -> Oxidation Product Of M3 M6 + D-glucuronate | cytosol | - | 1240769.3.3096_56.peg | -
AMN_B_GLY_GLC_GLCAASE: 4-Aminobenzoylglycine Glucuronide beta-glucuronidase | 4-Aminobenzoylglycine Glucuronide + H2O -> 4-Aminobenzoylglycine + D-glucuronate | cytosol | - | 1240769.3.3096_56.peg | -
ATVACYLGLUC_GLCAASE: atorvastatin-acyl-glucuronide / G2 beta-glucuronidase | atorvastatin-acyl-glucuronide / G2 -> atorvastatin-lactone + D-glucuronate | cytosol | - | 1240769.3.3096_56.peg | -
ATVETHGLUC_GLCAASE: atorvastatin-ether-glucuronide -G1 beta-glucuronidase | atorvastatin-ether-glucuronide -G1 + 2 H2O -> atorvastatin-acid + 2 D-glucuronate | cytosol | - | 1240769.3.3096_56.peg | -
ATVLACGLUC_GLCAASE: atorvastatin-lactone-ether-glucuronide / G3 beta-glucuronidase | atorvastatin-lactone-ether-glucuronide / G3 + H2O -> atorvastatin-lactone + D-glucuronate | cytosol | - | 1240769.3.3096_56.peg | -
BHPM_GLC_GLCAASE: Bis-(P-Hydroxy-Phenyl)-Pyridyl-2-Methane Glucuronide beta-glucuronidase | Bis-(P-Hydroxy-Phenyl)-Pyridyl-2-Methane Glucuronide + H2O -> (Bis-(P-Hydroxyphenyl)-Pyridyl-2-Methane + D-glucuronate + H+ | cytosol | - | 1240769.3.3096_56.peg | -
BILR_M10_GLCAASE: BILR M10 beta-glucuronidase | BILR M10 + H2O -> BILR 355 + D-glucuronate + H+ | cytosol | - | 1240769.3.3096_56.peg | -
BILR_M12_GLCAASE: BILR M12 beta-glucuronidase | BILR M12 + H2O -> BILR M7 + D-glucuronate + H+ | cytosol | - | 1240769.3.3096_56.peg | -
BILR_M15_GLCAASE: BILR M15 beta-glucuronidase | BILR M15 + H2O -> BILR M14 + D-glucuronate + H+ | cytosol | - | 1240769.3.3096_56.peg | -
BILR_M16_GLCAASE: BILR M16 beta-glucuronidase | BILR M16 + H2O -> BILR 355 + D-glucuronate + H+ | cytosol | - | 1240769.3.3096_56.peg | -
BSN_GLC_GLCAASE: Bosentan Glucuronide beta-glucuronidase | Bosentan Glucuronide + H2O -> Bosentan + D-glucuronate + H+ | cytosol | - | 1240769.3.3096_56.peg | -
BZ_GLC_GLCAASE: Benzoic Acid Glucuronide beta-glucuronidase | Benzoic Acid Glucuronide + H2O -> benzoate + D-glucuronate + H+ | cytosol | - | 1240769.3.3096_56.peg | -
CAP_NRepp: Chloramphenicol Microbiota nitroreduction, periplasmatic | Chloramphenicol [periplasm] + H+ [cytosol] + NADPH [cytosol] <-> H2O [cytosol] + NADP+ [cytosol] + Nitrosochloramphenicol [periplasm] | several | - | - | -
CARIBUP_S_GLCAASE: S-carboxy ibuprofen beta-glucuronidase | S-carboxy ibuprofen glucuronide + H2O -> S-carboxy ibuprofen + D-glucuronate + H+ | cytosol | - | 1240769.3.3096_56.peg | -
CBZ_GLC_GLCAASE: Carbamazepine Glucuronide beta-glucuronidase | Carbamazepine Glucuronide + H2O -> Carbamazepine + D-glucuronate | cytosol | - | 1240769.3.3096_56.peg | -
CCOuqpp: Cytochrome Cbb3 oxidase (Ubiquinol), periplasmatic | 4 H+ [cytosol] + 0.5 O2 [cytosol] + Ubiquinol-8 [cytosol] -> H2O [cytosol] + 4 H+ [periplasm] + Ubiquinone-8 [cytosol] | several | - | - | -
CD6168_GLC_GLCAASE: CD6168 Glucuronide beta-glucuronidase | CD6168 Glucuronide + H2O -> CD6168 + D-glucuronate + 2 H+ | cytosol | - | 1240769.3.3096_56.peg | -
CHLPHNCL_GLC_GLCAASE: Chloramphenicol 3-Glucuronide beta-glucuronidase | Chloramphenicol 3-Glucuronide + H2O -> Chloramphenicol + D-glucuronate | cytosol | - | 1240769.3.3096_56.peg | -
CLCXB_C_GLC_GLCAASE: Carboxycelecoxib Glucuronide beta-glucuronidase | Carboxycelecoxib Glucuronide + H2O -> Carboxycelecoxib + D-glucuronate + H+ | cytosol | - | 1240769.3.3096_56.peg | -
CLCXB_GLC_GLCAASE: Celecoxib Glucuronide beta-glucuronidase | Celecoxib Glucuronide + H2O -> Celecoxib + D-glucuronate | cytosol | - | 1240769.3.3096_56.peg | -
CLOBI_GLC_GLCAASE: Clopidogrel Acyl-Beta-D-Glucuronide beta-glucuronidase | Clopidogrel Acyl-Beta-D-Glucuronide + H2O -> Clopidogrel Carboxylic Acid + D-glucuronate | cytosol | - | 1240769.3.3096_56.peg | -
CVM1GLUC_GLCAASE: cerivastatin-M1-glucuronide beta-glucuronidase | cerivastatin-M1-glucuronide + H2O -> cerivastatin-M1 + D-glucuronate | cytosol | - | 1240769.3.3096_56.peg | -
CVM23GLUC_GLCAASE: cerivastatin-M23-glucuronide beta-glucuronidase | cerivastatin-M23-glucuronide + H2O -> cerivastatin-M23 + D-glucuronate | cytosol | - | 1240769.3.3096_56.peg | -
CZP_NRepp: Clonazepam Microbiota nitroreduction, periplasmatic | Clonazepam [periplasm] + 3 H+ [cytosol] + 3 NADPH [cytosol] <-> 7-Aminoclonazepam [periplasm] + 2 H2O [cytosol] + 3 NADP+ [cytosol] | several | - | - | -
DAA_GLC_GLCAASE: Deaminated Amiodarone Glucuronide (M14) beta-glucuronidase | Deaminated Amiodarone Glucuronide (M14) + H2O -> Deaminated Amiodarone (M5) + D-glucuronate | cytosol | - | 1240769.3.3096_56.peg | -
DCF_GLC_GLCAASE: Diclofenac Acyl Glucuronide beta-glucuronidase | Diclofenac Acyl Glucuronide + H2O -> Diclofenac + D-glucuronate + H+ | cytosol | - | 1240769.3.3096_56.peg | -
DDEA_GLC_GLCAASE: Di-N-Desethylamiodarone Glucuronide Conjugate (DDEA_Glc) beta-glucuronidase | Di-N-Desethylamiodarone Glucuronide Conjugate (DDEA_Glc) + H2O -> Di-N-Desethylamiodarone (DDEA) + D-glucuronate | cytosol | - | 1240769.3.3096_56.peg | -
DES_ASTZL_GLC_GLCAASE: Desmethylastemozole Glucuronide beta-glucuronidase | Desmethylastemozole Glucuronide + H2O -> Desmethylastemizole + D-glucuronate | cytosol | - | 1240769.3.3096_56.peg | -
DIGOXIN_GLC_GLCAASE: Digoxin 16-Glucuronide beta-glucuronidase | Digoxin 16-Glucuronide + H2O -> Digoxin + D-glucuronate + H+ | cytosol | - | 1240769.3.3096_56.peg | -
DLB_GLC_GLCAASE: Deleobuvir Glucuronide beta-glucuronidase | Deleobuvir Glucuronide + H2O -> Deleobuvir + D-glucuronate + 2 H+ | cytosol | - | 1240769.3.3096_56.peg | -
DNPZ_M11_GLCAASE: Donepezil Metabolite M11 beta-glucuronidase | Donepezil Metabolite M11 + H2O -> 6-O-Desmethyldonepezil + D-glucuronate | cytosol | - | 1240769.3.3096_56.peg | -
DNPZ_M12_GLCAASE: Donepezil Metabolite M12 beta-glucuronidase | Donepezil Metabolite M12 + H2O -> 5-O-Desmethyl Donepezil + D-glucuronate | cytosol | - | 1240769.3.3096_56.peg | -
DNPZ_M13_GLCAASE: Donepezil Metabolite M13 beta-glucuronidase | Donepezil Metabolite M13 + H2O -> Donepezil Metabolite M9 + D-glucuronate | cytosol | - | 1240769.3.3096_56.peg | -
DNPZ_M14_GLCAASE: Donepezil Metabolite M14 beta-glucuronidase | Donepezil Metabolite M14 + H2O -> Donepezil Metabolite M9 + D-glucuronate | cytosol | - | 1240769.3.3096_56.peg | -
DOH_ETR_GLC_GLCAASE: Etravarine Dihydroxylated Glucuronide beta-glucuronidase | Etravarine Dihydroxylated Glucuronide + H2O -> Etravarine Dihydroxylated (M4, M5, M6) + D-glucuronate + H+ | cytosol | - | 1240769.3.3096_56.peg | -
DOH_VCZ_GLC_GLCAASE: Dihydroxyvoriconazole Glucuronide beta-glucuronidase | Dihydroxyvoriconazole Glucuronide + H2O -> Dihydroxyvoriconazole + D-glucuronate + H+ | cytosol | - | 1240769.3.3096_56.peg | -
DXO_GLC_GLCAASE: Dextrorphan O-Glucuronide beta-glucuronidase | Dextrorphan O-Glucuronide + H2O -> Dextrorphan + D-glucuronate + H+ | cytosol | - | 1240769.3.3096_56.peg | -
EFV_GLC_GLCAASE: Efavirenz Glucuronide beta-glucuronidase | Efavirenz Glucuronide + H2O -> Efavirenz + D-glucuronate + H+ | cytosol | - | 1240769.3.3096_56.peg | -
ELTR_GLC_GLCAASE: Eltrombopag Glucuronide (M2) beta-glucuronidase | Eltrombopag Glucuronide (M2) + H2O -> Eltrombopag + D-glucuronate + H+ | cytosol | - | 1240769.3.3096_56.peg | -
ELTR_M4_GLCAASE: Eltrombopag M4 (Glucuronide Conjugate) beta-glucuronidase | Eltrombopag M4 (Glucuronide Conjugate) + H2O -> D-glucuronate + H+ + Sb_Y (Intermediate Of M4) | cytosol | - | 1240769.3.3096_56.peg | -
ESTRADIOLGLC_GLCAASE: Estradiol-17-glucuronide beta-glucuronidase | 17beta-estradiol 3-glucosiduronic acid + H2O -> Estradiol c + D-glucuronate + H+ | cytosol | - | 1240769.3.3096_56.peg | -
ESTRIOLGLC_GLCAASE: Estriol-16-glucuronide beta-glucuronidase | 16-Glucuronide-estriol + H2O -> Estriol c + D-glucuronate + H+ | cytosol | - | 1240769.3.3096_56.peg | -
ESTRONEGLC_GLCAASE: Estrone-3-glucuronide beta-glucuronidase | estrone 3-glucosiduronic acid + H2O -> Estrone cytosol + D-glucuronate + H+ | cytosol | - | 1240769.3.3096_56.peg | -
EZTMB_GLC_GLCAASE: Ezetimibe Glucuronide beta-glucuronidase | Ezetimibe Glucuronide + H2O -> Ezetimibe + D-glucuronate | cytosol | - | 1240769.3.3096_56.peg | -
FCSND: Cytosine Deaminase (5-Fluorocytosine) | 5-Fluorocytosine + H2O + H+ -> 5-Fluorouracil + Ammonium | cytosol | - | 1240769.3.3678.peg | -
FCSNDepp: Cytosine Deaminase (5-Fluorocytosine), periplasmatic | 5-Fluorocytosine + H2O + H+ -> 5-Fluorouracil + Ammonium | periplasm | - | - | -
FVSGLUC_GLCAASE: fluvstatin-glucuronide beta-glucuronidase | fluvstatin-glucuronide + H2O -> fluvastatin + D-glucuronate | cytosol | - | 1240769.3.3096_56.peg | -
FVSTETGLU_GLCAASE: des-isopropyl-dihydro-fluvastatin-tetranor-glucuronide beta-glucuronidase | des-isopropyl-dihydro-fluvastatin-tetranor-glucuronide + H2O -> des-isopropyl-dihydro-fluvastatin-tetranor + D-glucuronate | cytosol | - | 1240769.3.3096_56.peg | -
GLTMN_GLC_GLCAASE: Galantamine Glucuronide beta-glucuronidase | Galantamine Glucuronide + H2O -> D-glucuronate + Galantamine | cytosol | - | 1240769.3.3096_56.peg | -
GMFL_GLC_GLCAASE: Gemfibrozil 1-O-Beta-Glucuronide beta-glucuronidase | Gemfibrozil 1-O-Beta-Glucuronide + H2O -> D-glucuronate + Gemfibrozil + H+ | cytosol | - | 1240769.3.3096_56.peg | -
GMFL_MIII_GLC_GLCAASE: M3 Glucuronide beta-glucuronidase | M3 Glucuronide + H2O -> D-glucuronate + Gemfibrozil M3 (Benzoic Acid Metabolite) + H+ | cytosol | - | 1240769.3.3096_56.peg | -
GMFL_MII_GLC_GLCAASE: M2 Glucuronide beta-glucuronidase | M2 Glucuronide + H2O -> D-glucuronate + Gemfibrozil M2 (Benzyl Alcohol Metabolite) + H+ | cytosol | - | 1240769.3.3096_56.peg | -
GMFL_MI_GLC_GLCAASE: M1 Glucuronide beta-glucuronidase | M1 Glucuronide + H2O -> D-glucuronate + Gemfibrozil M1 (4-Ring Hydroxylated Metabolite) + H+ | cytosol | - | 1240769.3.3096_56.peg | -
GTACMP_GLCAASE: glucuronide-thiomethyl-acetaminophen conjugate beta-glucuronidase | glucuronide-thiomethyl-acetaminophen conjugate + H2O -> D-glucuronate + thiomethyl-conjugate-acetaminophen | cytosol | - | 1240769.3.3096_56.peg | -
HKtpp: H+/K+ Gastric/Non-Gastric P-ATPase And ABC ATPase, periplasmatic | ATP [cytosol] + H2O [cytosol] + potassium [periplasm] -> ADP [cytosol] + H+ [periplasm] + potassium [cytosol] + phosphate [cytosol] | several | 3.6.3.10, 3.6.3.12 | - | -
HST_37_DIGLC_GLCAASE: Hesperetin 3 7-Diglucuronide beta-glucuronidase | H2O + Hesperetin 3,7-Diglucuronide -> D-glucuronate + Hesperetin 7-O-Glucuronide (Aglycone Of Hesperidin) | cytosol | - | 1240769.3.3096_56.peg | -
HST_7_GLC_GLCAASE: Hesperetin 7-O-Glucuronide (Aglycone Of Hesperidin) beta-glucuronidase | H2O + Hesperetin 7-O-Glucuronide (Aglycone Of Hesperidin) -> D-glucuronate + Hesperetin | cytosol | - | 1240769.3.3096_56.peg | -
HST_37_DIGLC_GLCAASE2: Hesperetin 3 7-Diglucuronide beta-glucuronidase | H2O + Hesperetin 3,7-Diglucuronide -> D-glucuronate + Hesperetin 3-O-Glucuronide (Aglycone Of Hesperidin) | cytosol | - | 1240769.3.3096_56.peg | -
HST_3_GLC_GLCAASE: Hesperetin 3-O-Glucuronide (Aglycone Of Hesperidin) beta-glucuronidase | H2O + Hesperetin 3-O-Glucuronide (Aglycone Of Hesperidin) -> D-glucuronate + Hesperetin | cytosol | - | 1240769.3.3096_56.peg | -
HST_3GLC_7S_GLCAASE: Hesperetin 3-O-Glucuronide 7-Sulfate beta-glucuronidase | H2O + Hesperetin 3-O-Glucuronide 7-Sulfate -> D-glucuronate + H+ + Hesperetin 7-O-Sulfate | cytosol | - | 1240769.3.3096_56.peg | -
HST_7GLC_3S_GLCAASE: Hesperetin 7-O-Glucuronide 3-Sulfate beta-glucuronidase | H2O + Hesperetin 7-O-Glucuronide 3-Sulfate -> D-glucuronate + H+ + Hesperetin 3-O-Sulfate | cytosol | - | 1240769.3.3096_56.peg | -
IBUPGLUC_GLCAASE: ibuprofen acyl glucuronide beta-glucuronidase | H2O + ibuprofen acyl glucuronide -> D-glucuronate + H+ + ibuprofen-S | cytosol | - | 1240769.3.3096_56.peg | -
IMN_GLC_GLCAASE: Indomethacin Glucuronide beta-glucuronidase | H2O + Indomethacin Glucuronide -> D-glucuronate + H+ + Indomethacin | cytosol | - | 1240769.3.3096_56.peg | -
INV_M1_GLCAASE: Indanyl Glucuronide M1 beta-glucuronidase | H2O + Indanyl Glucuronide M1 -> D-glucuronate + H+ + Indinavir | cytosol | - | 1240769.3.3096_56.peg | -
ISNZDAc: 5-aminosalicylic acid acetylation | Acetyl-CoA + Isoniazid <-> N-Acetylisoniazid + CoA | cytosol | - | 1240769.3.1580_48.peg | -
ISOSORBIDE_5MN_GLC_GLCAASE: Isosorbide 5-Mononitrate 2-Beta-D-Glucuronide beta-glucuronidase | H2O + Isosorbide 5-Mononitrate 2-Beta-D-Glucuronide -> D-glucuronate + Isosorbide 5-Mononitrate | cytosol | - | 1240769.3.3096_56.peg | -
KPROFEN_GLC_GLCAASE: Ketoprofen Glucuronide beta-glucuronidase | H2O + Ketoprofen Glucuronide -> D-glucuronate + H+ + Ketoprofen (2-(3-Benzoylphenyl)Propionic Acid) | cytosol | - | 1240769.3.3096_56.peg | -
LSTN1GLUC_GLCAASE: Losartan-N1-glucuronide beta-glucuronidase | H2O + Losartan-N1-glucuronide -> D-glucuronate + H+ + Losartan | cytosol | - | 1240769.3.3096_56.peg | -
LSTNM4_GLCAASE: Losartan-M4 (glucuronide derivative) beta-glucuronidase | H2O + Losartan-M4 (glucuronide derivative) -> D-glucuronate + H+ + Losartan-E3174/ losartan-M6 | cytosol | - | 1240769.3.3096_56.peg | -
LSTNM7_GLCAASE: Losartan-N2-glucuronide / Losartan-M7 beta-glucuronidase | H2O + Losartan-N2-glucuronide / Losartan-M7 -> D-glucuronate + H+ + Losartan | cytosol | - | 1240769.3.3096_56.peg | -
MDZGLC_GLCAASE: Midazolam-glucuronide beta-glucuronidase | H2O + Midazolam-Glucuronide -> D-glucuronate + H+ + Midazolam | cytosol | - | 1240769.3.3096_56.peg | -
MDZ_GLC_GLCAASE: Midazolam Glucuronide beta-glucuronidase | H2O + Midazolam Glucuronide -> D-glucuronate + Midazolam | cytosol | - | 1240769.3.3096_56.peg | -
MISO_GLC_GLCAASE: Misonidazole Glucuronide beta-glucuronidase | H2O + Misonidazole Glucuronide -> D-glucuronate + Misonidazole | cytosol | - | 1240769.3.3096_56.peg | -
MRPHN_3GLC_GLCAASE: Morphine 3-Glucuronide beta-glucuronidase | H2O + Morphine 3-Glucuronide -> D-glucuronate + H+ + Morphine | cytosol | - | 1240769.3.3096_56.peg | -
MRPHN_6GLC_GLCAASE: Morphine 6-Glucuronide beta-glucuronidase | H2O + Morphine 6-Glucuronide -> D-glucuronate + H+ + Morphine | cytosol | - | 1240769.3.3096_56.peg | -
MTZ_GLC_GLCAASE: Metronidazole Beta-D-Glucuronide beta-glucuronidase | H2O + Metronidazole Beta-D-Glucuronide -> D-glucuronate + Metronidazole | cytosol | - | 1240769.3.3096_56.peg | -
NSLDP_M5_GLC_GLCAASE: Nisoldipine (M5) Glucuronide beta-glucuronidase | H2O + Nisoldipine (M5) Glucuronide -> D-glucuronate + H+ + Nisoldipine (M5) | cytosol | - | 1240769.3.3096_56.peg | -
NVERP_GLC_GLCAASE: Norverapamil Glucuronide beta-glucuronidase | H2O + H+ + Norverapamil Glucuronide -> D-glucuronate + Norverapamil | cytosol | - | 1240769.3.3096_56.peg | -
NVERPtepp: beta-glucuronidase reaction product export Norverapamil, periplasmatic | Norverapamil [cytosol] -> Norverapamil [periplasm] | several | - | - | -
NZP_NRepp: Nitrazepam Microbiota nitroreduction, periplasmatic | 3 H+ [periplasm] + 3 NADPH [cytosol] + Nitrazepam, Benzalin, Neozepam [periplasm] <-> 7-Amino Nitrozepam [periplasm] + 2 H2O [periplasm] + 3 NADP+ [cytosol] | several | - | - | -
N_OH_PHTN_GLC_GLCAASE: N-Hydroxylated Phenacetin Glucuronide beta-glucuronidase | N-Hydroxylated Phenacetin Glucuronide + H2O -> N-Hydroxylated Phenacetin + D-glucuronate | cytosol | - | 1240769.3.3096_56.peg | -
ODSM_EGLTMN_GLC_GLCAASE: O-Desmethylepigalantamine Glucuronide beta-glucuronidase | H2O + O-Desmethylepigalantamine Glucuronide -> D-glucuronate + O-Desmethylepigalantamine | cytosol | - | 1240769.3.3096_56.peg | -
ODSM_GLTMN_GLC_GLCAASE: O-Desmethylgalantamine Glucuronide beta-glucuronidase | H2O + O-Desmethylgalantamine Glucuronide -> D-glucuronate + O-Desmethylgalantamine | cytosol | - | 1240769.3.3096_56.peg | -
OH_ETR_GLC_GLCAASE: Etravarine Monohydroxylated Glucuronide (M7) beta-glucuronidase | H2O + Etravarine Monohydroxylated Glucuronide (M7) -> D-glucuronate + H+ + Etravarine Monohydroxylated (M1, M2, M3) | cytosol | - | 1240769.3.3096_56.peg | -
OH_PBL_GLC_GLCAASE: Phenobarbital O-Glucuronide beta-glucuronidase | H2O + Phenobarbital O-Glucuronide -> D-glucuronate + P-Hydroxyphenobarbital | cytosol | - | 1240769.3.3096_56.peg | -
PHPPA_GLC_GLCAASE: 3-(3-Hydroxyphenyl)Propionate Glucuronide beta-glucuronidase | H2O + 3-(3-Hydroxyphenyl)Propionate Glucuronide -> D-glucuronate + p-hydroxyphenylpropionic acid | cytosol | - | 1240769.3.3096_56.peg | -
PHTN_GLC_GLCAASE: Phenacetin Glucuronide beta-glucuronidase | H2O + Phenacetin Glucuronide -> N-Hydroxylated Phenacetin + D-glucuronate | cytosol | - | 1240769.3.3096_56.peg | -
PROB_GLC_GLCAASE: Probenecid Acyl Beta-D-Glucuronide beta-glucuronidase | H2O + Probenecid Acyl Beta-D-Glucuronide -> D-glucuronate + H+ + Probenecid | cytosol | - | 1240769.3.3096_56.peg | -
PRONT_GLC_GLCAASE: Prontosil Glucuronide beta-glucuronidase | H2O + Prontosil Glucuronide -> D-glucuronate + Prontosil | cytosol | - | 1240769.3.3096_56.peg | -
PROPL_GLC_GLCAASE: Propranolol Glucuronide beta-glucuronidase | H2O + Propranolol Glucuronide -> D-glucuronate + Propranolol | cytosol | - | 1240769.3.3096_56.peg | -
PRX_MII_GLC_GLCAASE: Paroxetine Mii Glucuronide beta-glucuronidase | H2O + Paroxetine Mii Glucuronide -> D-glucuronate + H+ + Paroxetine Mii | cytosol | - | 1240769.3.3096_56.peg | -
PRX_MI_GLC_GLCAASE: Paroxetine Mi Glucuronide beta-glucuronidase | H2O + Paroxetine Mi Glucuronide -> D-glucuronate + H+ + Paroxetine Mi | cytosol | - | 1240769.3.3096_56.peg | -
PTVSTGLUC_GLCAASE: pitavastatin-glucuronide beta-glucuronidase | 2 H2O + pitavastatin-glucuronide -> 2 D-glucuronate + 2 H+ + pitavastatin | cytosol | - | 1240769.3.3096_56.peg | -
PVSGLUC_GLCAASE: pravastatin glucuronide beta-glucuronidase | H2O + pravastatin glucuronide -> D-glucuronate + pravastatin | cytosol | - | 1240769.3.3096_56.peg | -
R406_GLC_GLCAASE: Lactam N-Glucuronide Of R406 beta-glucuronidase | H2O + Lactam N-Glucuronide Of R406 -> D-glucuronate + H+ + R406 | cytosol | - | 1240769.3.3096_56.peg | -
R529_GLC_GLCAASE: Glucuronide R529 beta-glucuronidase | H2O + Glucuronide R529 -> D-glucuronate + H+ + R529 | cytosol | - | 1240769.3.3096_56.peg | -
REGFNB_GLC_GLCAASE: Regorafenib-glucuronide beta-glucuronidase | H2O + regorafenib-N-ß-glucuronide -> D-glucuronate + H+ + Regorafenib | cytosol | - | 1240769.3.3096_56.peg | -
REP_GLC_GLCAASE: Repaglinide Acyl-Beta-D-Glucuronide beta-glucuronidase | H2O + Repaglinide Acyl-Beta-D-Glucuronide -> D-glucuronate + H+ + Repaglinide | cytosol | - | 1240769.3.3096_56.peg | -
RPN_104557_CB_GLC_GLCAASE: SKF 104557 Carbamyl Glucuronide beta-glucuronidase | H2O + SKF 104557 Carbamyl Glucuronide -> CO2 + D-glucuronate + H+ + SKF 104557 (N-Despropyl Ropinirole) | cytosol | - | 1240769.3.3096_56.peg | -
RPN_96990_GLC_GLCAASE: SKF 96990 Glucuronide beta-glucuronidase | H2O + SKF 96990 Glucuronide -> D-glucuronate + SKF 96990 | cytosol | - | 1240769.3.3096_56.peg | -
RPN_OH_GLC_GLCAASE: SKF 89124 Glucuronide beta-glucuronidase | H2O + SKF 89124 Glucuronide -> D-glucuronate + Hydroxy Ropinirole | cytosol | - | 1240769.3.3096_56.peg | -
RSVGLUC_GLCAASE: rosuvastatin-glucuronide beta-glucuronidase | 2 H2O + rosuvastatin-glucuronide -> 2 D-glucuronate + 2 H+ + rosuvastatin | cytosol | - | 1240769.3.3096_56.peg | -
R_6OH_WARF_GLC_GLCAASE: R-6-Hydroxywarfarin Glucuronate beta-glucuronidase | R-6-Hydroxywarfarin Glucuronate + H2O -> R-6-Hydroxywarfarin + D-glucuronate + 2 H+ | cytosol | - | 1240769.3.3096_56.peg | -
R_7OH_WARF_GLC_GLCAASE: R-7-Hydroxy Warfarin Glucuronate beta-glucuronidase | R-7-Hydroxy Warfarin Glucuronate + H2O -> R-7-Hydroxywarfarin + D-glucuronate + 2 H+ | cytosol | - | 1240769.3.3096_56.peg | -
R_8OH_WARF_GLC_GLCAASE: R-8-Hydroxywarfarin Glucuronate beta-glucuronidase | R-8-Hydroxywarfarin Glucuronate + H2O -> R-8-Hydroxywarfarin + D-glucuronate + 2 H+ | cytosol | - | 1240769.3.3096_56.peg | -
SCH_488128_GLCAASE: SCH 488128 beta-glucuronidase | H2O + SCH 488128 -> Ezetimibe + D-glucuronate | cytosol | - | 1240769.3.3096_56.peg | -
SCH_57871_GLC_GLCAASE: SCH 57871 Glucuronide beta-glucuronidase | H2O + SCH 57871 Glucuronide -> D-glucuronate + SCH 57871 | cytosol | - | 1240769.3.3096_56.peg | -
SELRdmqpp: Selenate reductase (2-demethylmenaquinone), periplasmatic | 2-Demethylmenaquinol 8 [cytosol] + selenate [periplasm] -> 2-Demethylmenaquinone 8 [cytosol] + H2O [periplasm] + selenite [periplasm] | several | - | - | -
SELRmqpp: Selenate reductase (Menaquinol), periplasmatic | Menaquinol 8 [cytosol] + selenate [periplasm] -> H2O [periplasm] + Menaquinone 8 [cytosol] + selenite [periplasm] | several | - | - | -
SFND_1689_GLC_GLCAASE: Nw 1689 Acyl Glucuronide beta-glucuronidase | H2O + Nw 1689 Acyl Glucuronide -> D-glucuronate + H+ + Nw 1689 (N-Dealkylated Safinamide) | cytosol | - | 1240769.3.3096_56.peg | -
SFTZ_GLC_GLCAASE: Sulfathiazole Glucuronide beta-glucuronidase | H2O + Sulfathiazole Glucuronide -> D-glucuronate + Sulfathiazole | cytosol | - | 1240769.3.3096_56.peg | -
SIMVGLUC_GLCAASE: simvastatin-acyl-glucuronide beta-glucuronidase | H2O + simvastatin-acyl-glucuronide -> D-glucuronate + H+ + simvastatin dihydroxy acid form | cytosol | - | 1240769.3.3096_56.peg | -
SMAP_GLC_GLCAASE: 2-Sulfamoylacetylphenol Glucuronide beta-glucuronidase | H2O + 2-Sulfamoylacetylphenol Glucuronide -> D-glucuronate + H+ + 2-Sulfamoylacetylphenol | cytosol | - | 1240769.3.3096_56.peg | -
SN38G_GLCAASE: SN38 glucuronide beta-glucuronidase | H2O + SN38 glucuronide -> D-glucuronate + H+ + SN-38 | cytosol | - | 1240769.3.3096_56.peg | -
SPZ_GLC_GLCAASE: Sulfinpyrazone Glucuronide beta-glucuronidase | H2O + Sulfinpyrazone Glucuronide -> D-glucuronate + Sulfinpyrazone | cytosol | - | 1240769.3.3096_56.peg | -
SPZ_SFN_GLC_GLCAASE: Sulfinpyrazone Sulfone Glucuronide beta-glucuronidase | H2O + Sulfinpyrazone Sulfone Glucuronide -> D-glucuronate + Sulfinpyrazone Sulfone | cytosol | - | 1240769.3.3096_56.peg | -
STG_M3_GLCAASE: Sitagliptin M3 (Ether Glucuronide Conjugate Of A Hydroxylated Derivative) beta-glucuronidase | H2O + Sitagliptin M3 (Ether Glucuronide Conjugate Of A Hydroxylated Derivative) -> D-glucuronate + Sitagliptin | cytosol | - | 1240769.3.3096_56.peg | -
STG_M4_GLCAASE: Sitagliptin M4 (N-Carbomyl Glucuronide Conjugate) beta-glucuronidase | H2O + H+ + Sitagliptin M4 (N-Carbomyl Glucuronide Conjugate) -> CO2 + D-glucuronate + Sitagliptin | cytosol | - | 1240769.3.3096_56.peg | -
S_4OH_WARF_GLC_GLCAASE: S-4-Hydroxywarfarin Glucuronate beta-glucuronidase | S-4-Hydroxywarfarin Glucuronate + H2O -> S-4-Hydroxywarfarin + D-glucuronate + 2 H+ | cytosol | - | 1240769.3.3096_56.peg | -
S_6OH_WARF_GLC_GLCAASE: S-6-Hydroxywarfarin Glucuronate beta-glucuronidase | S-6-Hydroxywarfarin Glucuronate + H2O -> S-6-Hydroxywarfarin + D-glucuronate + 2 H+ | cytosol | - | 1240769.3.3096_56.peg | -
TAT_GLCAASE: N-(2-Methyl-3-Chlorophenyl)-Anthranilic Acid beta-glucuronidase | H2O + N-(2-Methyl-3-Chlorophenyl)-Anthranilic Acid -> D-glucuronate + H+ + Tolfenamic Acid | cytosol | - | 1240769.3.3096_56.peg | -
TGZ_GLC_GLCAASE: Troglitazone Glucuronide beta-glucuronidase | H2O + Troglitazone Glucuronide -> D-glucuronate + Troglitazone | cytosol | - | 1240769.3.3096_56.peg | -
THD2pp: NAD(P) transhydrogenase, periplasmatic | 2 H+ [periplasm] + NADH [cytosol] + NADP+ [cytosol] -> 2 H+ [cytosol] + NAD+ [cytosol] + NADPH [cytosol] | several | 1.6.1.1 | - | -
TLF_A_M1_GLCAASE: N-(2-Hydroxymethyl-3-Chlorophenyl)-Anthranilic Acid beta-glucuronidase | H2O + N-(2-Hydroxymethyl-3-Chlorophenyl)-Anthranilic Acid -> D-glucuronate + H+ + Tolfenamic Acid 2 | cytosol | - | 1240769.3.3096_56.peg | -
TLF_A_M2_GLCAASE: N-(2-Hydroxymethyl-3-Chloro-4-Hydroxyphenyl)-Anthranilic Acid beta-glucuronidase | H2O + N-(2-Hydroxymethyl-3-Chloro-4-Hydroxyphenyl)-Anthranilic Acid -> D-glucuronate + H+ + Tolfenamic Acid 2A | cytosol | - | 1240769.3.3096_56.peg | -
TLF_A_M3_GLCAASE: N-(2-Formyl-3-Chlorophenyl) Anthranilic Acid beta-glucuronidase | H2O + N-(2-Formyl-3-Chlorophenyl) Anthranilic Acid -> D-glucuronate + H+ + Tolfenamic Acid 3 | cytosol | - | 1240769.3.3096_56.peg | -
TLF_A_M4A_GLCAASE: Tolfenamic Acid M4A beta-glucuronidase | H2O + Tolfenamic Acid M4A -> D-glucuronate + H+ + Tolfenamic Acid 1A | cytosol | - | 1240769.3.3096_56.peg | -
TLF_A_M4_GLCAASE: N-(2-Methyl-3- Chloro-4-Hydroxyphenyl)-Anthranilic Acid beta-glucuronidase | H2O + N-(2-Methyl-3- Chloro-4-Hydroxyphenyl)-Anthranilic Acid -> D-glucuronate + H+ + Tolfenamic Acid 1A | cytosol | - | 1240769.3.3096_56.peg | -
TLF_A_M5A_GLCAASE: Tolfenamic Acid M5A beta-glucuronidase | H2O + Tolfenamic Acid M5A -> D-glucuronate + Tolfenamic Acid 1B | cytosol | - | 1240769.3.3096_56.peg | -
TLF_A_M5B_GLCAASE: Tolfenamic Acid M5B beta-glucuronidase | H2O + Tolfenamic Acid M5B -> D-glucuronate + N-(2-Methyl-3-Chloro-5-Hydroxyphenyl)-Anthranilic Acid | cytosol | - | 1240769.3.3096_56.peg | -
TLF_A_M5_GLCAASE: N-(2-Methyl-3-Chloro-5-Hydroxyphenyl)-Anthranilic Acid beta-glucuronidase | H2O + N-(2-Methyl-3-Chloro-5-Hydroxyphenyl)-Anthranilic Acid -> D-glucuronate + H+ + Tolfenamic Acid 1B | cytosol | - | 1240769.3.3096_56.peg | -
TLF_A_M6_GLCAASE: N-(2-Carboxy-3-Chlorophenyl)-Anthranilic Acid beta-glucuronidase | H2O + N-(2-Carboxy-3-Chlorophenyl)-Anthranilic Acid -> D-glucuronate + H+ + Tolfenamic Acid 4 | cytosol | - | 1240769.3.3096_56.peg | -
TLF_A_M9_GLCAASE: N-(2-Methyl-3-Chloro-4-Metoxyphenyl)-Anthranilic Acid beta-glucuronidase | H2O + N-(2-Methyl-3-Chloro-4-Metoxyphenyl)-Anthranilic Acid -> D-glucuronate + H+ + Tolfenamic Acid 1X | cytosol | - | 1240769.3.3096_56.peg | -
TLMS_GLC_GLCAASE: Telmisartan Glucuronide beta-glucuronidase | H2O + Telmisartan Glucuronide -> D-glucuronate + H+ + Telmisartan | cytosol | - | 1240769.3.3096_56.peg | -
TOLCP_AC_GLC_GLCAASE: Tolcapone N-Acetyl Amino Glucuronide beta-glucuronidase | H2O + Tolcapone N-Acetyl Amino Glucuronide -> D-glucuronate + Tolcapone N-Acetyl Amino Metabolite | cytosol | - | 1240769.3.3096_56.peg | -
TOLCP_AM_GLC_GLCAASE: Tolcapone Amine Glucuronide beta-glucuronidase | H2O + Tolcapone Amine Glucuronide -> D-glucuronate + Tolcapone Amine Derivative | cytosol | - | 1240769.3.3096_56.peg | -
TOLCP_GLC_GLCAASE: Tolcapone 3-Beta-D-Glucuronide beta-glucuronidase | H2O + Tolcapone 3-Beta-D-Glucuronide -> D-glucuronate + Tolcapone | cytosol | - | 1240769.3.3096_56.peg | -
TPNO_1GLC_4G_GLCAASE: Tempol 1-O-Glucuronide And 4-O-Glucoside beta-glucuronidase | H2O + Tempol 1-O-Glucuronide And 4-O-Glucoside -> D-glucuronate + H+ + Tempol 4-O-Glucoside | cytosol | - | 1240769.3.3096_56.peg | -
TPNO_4GLC_GLCAASE: Tempol 4-O-Glucuronide beta-glucuronidase | H2O + Tempol 4-O-Glucuronide -> D-glucuronate + H+ + Tempol Hydroxylamine | cytosol | - | 1240769.3.3096_56.peg | -
TSACMGLUC_GLCAASE: thiomethyl-sulphoxide-acetaminophen-glucuronide beta-glucuronidase | H2O + thiomethyl-sulphoxide-acetaminophen-glucuronide -> D-glucuronate + thiomethyl-sulphoxide-conjugate-acetaminophen | cytosol | - | 1240769.3.3096_56.peg | -
ELTR_M3_GLCAASE: Eltrombopag M3 (Glucuronide Conjugate) beta-glucuronidase | 2 S-Adenosyl-L-homocysteine + Eltrombopag M3 (Glucuronide Conjugate) + 4 H+ + 2 NADH -> 2 S-Adenosyl-L-methionine + D-glucuronate + 2 NAD+ + Sb-611855 (Intermediate Of M3) | cytosol | - | 1240769.3.3096_56.peg | -
GLC3MEACP_GLCAASE: glucuronide-conjugate of 3-methoxy-acetaminophen beta-glucuronidase | S-Adenosyl-L-methionine + glucuronide-conjugate of 3-methoxy-acetaminophen + H2O -> 3-methoxy-acetaminophen + S-Adenosyl-L-homocysteine + D-glucuronate + H+ | cytosol | - | 1240769.3.3096_56.peg | -

Genes: 1240769.3.3096_56.peg, 1240769.3.5400_36.peg, 1240769.3.1580_48.peg, 1240769.3.3678.peg